One subsystem of mitoMAP (repaired Mouse-GEM GPR patch) (james-os/Metabolic-pipeline), a genome-scale metabolic model of Mus musculus: 7 reactions and 18 genes.

reaction | equation | compartment | EC | gene rule | PMID
ALCD2yf Ethanol + NADP+ --> Acetaldehyde + NADPH + H+ | Ethanol + NADP → Acetaldehyde + H + NADPH | cytosol | - | Akr1a1 or ENSG00000117448 | -
ACALDtm Acetaldehyde diffusion into mitochondrion | Acetaldehyde [mitochondrion] ⇌ Acetaldehyde [cytosol] | several | - | N/A | -
ALDD2x Acetaldehyde + NAD+ + H2O --> Acetate + NADH + H+ | Acetaldehyde + H2O + NAD → Acetate + 2 H + NADH | cytosol | 1.2.1.3, 1.2.1.5 | Aldh7a1 or Aldh9a1 or ENSG00000164904 or ENSG00000143149 | -
ACS ATP + Acetate + CoA --> AMP + Diphosphate + Acetyl-CoA | Acetate + ATP + CoA → Acetyl-CoA + AMP + Diphosphate | cytosol | 6.2.1.1 | Acss2 or ENSG00000131069 | -
ALCD2if Ethanol + NAD+ --> Acetaldehyde + NADH + H+ | Ethanol + NAD → Acetaldehyde + H + NADH | cytosol | - | (Adh1 and Adh5) or (ENSG00000248144 and ENSG00000197894) | -
ALDD2xm Acetaldehyde + NAD+ + H2O --> Acetate + NADH + H+ | Acetaldehyde + H2O + NAD → Acetate + 2 H + NADH | mitochondrion | 1.2.1.3, 1.2.1.5 | Aldh1b1 or Aldh3a2 or Aldh7a1 or Aldh9a1 or ENSG00000137124 or ENSG00000072210 or ENSG00000164904 or ENSG00000143149 | -
ACSm ATP + Acetate + CoA --> AMP + Diphosphate + Acetyl-CoA | Acetate + ATP + CoA → Acetyl-CoA + AMP + Diphosphate | mitochondrion | 6.2.1.1 | Acss1 or Acss1 | -

Genes: Akr1a1, ENSG00000117448, Adh1, Adh5, ENSG00000248144, ENSG00000197894, N/A, Aldh1b1, Aldh3a2, Aldh7a1, Aldh9a1, ENSG00000137124, ENSG00000072210, ENSG00000164904, ENSG00000143149, Acss1, Acss2, ENSG00000131069

Subsystem: Alcohol metabolism